One subsystem of filtered-Reactions.tbl (DriesClose/Validation-PaRMMoSaHN), a genome-scale metabolic model of an organism or community that the file does not name: 3 reactions and 3 genes.

1. pyruvate ferredoxin oxidoreductase, EC 1.2.7.1, 1.2.7.2
   H+ + CO2 + Acetyl-CoA + 2 Reducedferredoxin ⇌ Pyruvate + CoA + 2 Oxidizedferredoxin  (cytosol)
   Genes: EGBHEG_00510 or EGBHEG_09725 or EGBHEG_20805

2. PDH2, EC 1.2.7.1, 1.2.7.2
   2 H+ + Pyruvate + CoA + FMN → CO2 + Acetyl-CoA + FMNH2  (cytosol)
   Genes: EGBHEG_00510 or EGBHEG_09725 or EGBHEG_20805

3. 2-oxobutanoate:ferredoxin 2-oxidoreductase (CoA-propionylating), EC 1.2.7.1, 1.2.7.2
   CoA + 2-Oxobutyrate + 2 Oxidizedferredoxin → H+ + CO2 + Propionyl-CoA + 2 Reducedferredoxin  (cytosol)
   Genes: EGBHEG_00510 or EGBHEG_09725 or EGBHEG_20805

Genes: EGBHEG_00510, EGBHEG_09725, EGBHEG_20805

Subsystem: PWY-8189